One subsystem of AGORA2 Salmonella enterica subsp enterica serovar Montevideo str CT 02035327, a genome-scale metabolic model of Salmonella enterica subsp enterica serovar Montevideo str CT 02035327, version 2.01: 189 reactions and 27 genes (part 2 of 2).

- CDP-1,2-dianteisoheptadecanoylglycerol (14-methyl-hexadecanoyl, anteiso-C17) + Glycerol 3-phosphate -> CMP + H+ + Phosphatidylglycerophosphate (14-methyl-hexadecanoyl, anteiso-C17) in the cytosol. anteisoheptadecanoyl-CDPdiacylglycerolsn-glycerol-3-phosphate 3-phosphatidyltransferase (EC 2.7.8.5), encoded by SEEM5327_RS39515.
- H2O + Phosphatidylglycerophosphate (14-methyl-hexadecanoyl, anteiso-C17) -> Phosphatidylglycerol (14-methyl-hexadecanoyl, anteiso-C17) + phosphate in the cytosol. anteisoheptadecanoyl-Phosphatidylglycerophosphate phosphohydrolase (EC 3.1.3.27), encoded by SEEM5327_RS31965 or SEEM5327_RS29050.
- CDP-1,2-dianteisoheptadecanoylglycerol (14-methyl-hexadecanoyl, anteiso-C17) + L-serine -> CMP + H+ + Phosphatidylserine (14-methyl-hexadecanoyl, anteiso-C17) in the cytosol. anteisoheptadecanoyl-CDPdiacylglycerol-serine O-phosphatidyltransferase (EC 2.7.8.8), encoded by SEEM5327_RS29600.
- H+ + Phosphatidylserine (14-methyl-hexadecanoyl, anteiso-C17) -> CO2 + Phosphatidylethanolamine (14-methyl-hexadecanoyl, anteiso-C17) in the cytosol. anteisoheptadecanoyl-phosphatidylserine decarboxylase (EC 4.1.1.65), encoded by SEEM5327_RS33725.
- Glycerol 3-phosphate + H+ + fa1coa,Iso-C14:0 CoA Isotetradecanoyl-CoA -> 1-isotetradecanoyl-sn-glycerol 3-phosphate (12-methyl-tridecanoyl, iso-C14) + CoA in the cytosol. isotetradecanoyl-glycerol-3-phosphate O-acyltransferase (EC 2.3.1.15), encoded by SEEM5327_RS33155 or (SEEM5327_RS30070 and SEEM5327_RS30380).
- 1-isotetradecanoyl-sn-glycerol 3-phosphate (12-methyl-tridecanoyl, iso-C14) + fa1coa,Iso-C14:0 CoA Isotetradecanoyl-CoA -> CoA + H+ + 1,2-diisotetradecanoyl-sn-glycerol 3-phosphate (12-methyl-tridecanoyl, iso-C14) in the cytosol. isotetradecanoyl-1-acylglycerol-3-phosphate O-acyltransferase (EC 2.3.1.51), encoded by SEEM5327_RS30210.
- CTP + H+ + 1,2-diisotetradecanoyl-sn-glycerol 3-phosphate (12-methyl-tridecanoyl, iso-C14) -> CDP-1,2-diisotetradecanoylglycerol (12-methyl-tridecanoyl, iso-C14) + Diphosphate in the cytosol. isotetradecanoyl-phosphatidate cytidylyltransferase (EC 2.7.7.41), encoded by SEEM5327_RS36020.
- CDP-1,2-diisotetradecanoylglycerol (12-methyl-tridecanoyl, iso-C14) + Glycerol 3-phosphate -> CMP + H+ + Phosphatidylglycerophosphate (12-methyltridecanoyl, iso-C14) in the cytosol. isotetradecanoyl-CDPdiacylglycerolsn-glycerol-3-phosphate 3-phosphatidyltransferase (EC 2.7.8.5), encoded by SEEM5327_RS39515.
- H2O + Phosphatidylglycerophosphate (12-methyltridecanoyl, iso-C14) -> Phosphatidylglycerol (12-methyltridecanoyl, iso-C14) + phosphate in the cytosol. isotetradecanoyl-Phosphatidylglycerophosphate phosphohydrolase (EC 3.1.3.27), encoded by SEEM5327_RS31965 or SEEM5327_RS29050.
- CDP-1,2-diisotetradecanoylglycerol (12-methyl-tridecanoyl, iso-C14) + L-serine -> CMP + H+ + Phosphatidylserine (12-methyl-tridecanoyl, iso-C14) in the cytosol. isotetradecanoyl-CDPdiacylglycerol-serine O-phosphatidyltransferase (EC 2.7.8.8), encoded by SEEM5327_RS29600.
- H+ + Phosphatidylserine (12-methyl-tridecanoyl, iso-C14) -> CO2 + Phosphatidylethanolamine (12-methyl-tridecanoyl, iso-C14) in the cytosol. isotetradecanoyl-phosphatidylserine decarboxylase (EC 4.1.1.65), encoded by SEEM5327_RS33725.
- Glycerol 3-phosphate + H+ + fa3coa,Iso-C15:0 CoA Isopentadecanoyl-CoA -> 1-isopentadecanoyl-sn-glycerol 3-phosphate (13-methyl-tetradecanoyl, iso-C15) + CoA in the cytosol. isopentadecanoyl-glycerol-3-phosphate O-acyltransferase (EC 2.3.1.15), encoded by SEEM5327_RS33155 or (SEEM5327_RS30380 and SEEM5327_RS30070).
- 1-isopentadecanoyl-sn-glycerol 3-phosphate (13-methyl-tetradecanoyl, iso-C15) + fa3coa,Iso-C15:0 CoA Isopentadecanoyl-CoA -> CoA + H+ + 1,2-diisopentadecanoyl-sn-glycerol 3-phosphate (13-methyl-tetradecanoyl, iso-C15) in the cytosol. isopentadecanoyl-1-acylglycerol-3-phosphate O-acyltransferase (EC 2.3.1.51), encoded by SEEM5327_RS30210.
- CTP + H+ + 1,2-diisopentadecanoyl-sn-glycerol 3-phosphate (13-methyl-tetradecanoyl, iso-C15) -> CDP-1,2-diisopentadecanoylglycerol (13-methyl-tetradecanoyl, iso-C15) + Diphosphate in the cytosol. isopentadecanoyl-phosphatidate cytidylyltransferase (EC 2.7.7.41), encoded by SEEM5327_RS36020.
- CDP-1,2-diisopentadecanoylglycerol (13-methyl-tetradecanoyl, iso-C15) + Glycerol 3-phosphate -> CMP + H+ + Phosphatidylglycerophosphate (13-methyltetradecanoyl, iso-C15) in the cytosol. isopentadecanoyl-CDPdiacylglycerolsn-glycerol-3-phosphate 3-phosphatidyltransferase (EC 2.7.8.5), encoded by SEEM5327_RS39515.
- H2O + Phosphatidylglycerophosphate (13-methyltetradecanoyl, iso-C15) -> Phosphatidylglycerol (13-methyltetradecanoyl, iso-C15) + phosphate in the cytosol. isopentadecanoyl-Phosphatidylglycerophosphate phosphohydrolase (EC 3.1.3.27), encoded by SEEM5327_RS31965 or SEEM5327_RS29050.
- CDP-1,2-diisopentadecanoylglycerol (13-methyl-tetradecanoyl, iso-C15) + L-serine -> CMP + H+ + Phosphatidylserine (13-methyl-tetradecanoyl, iso-C15) in the cytosol. isopentadecanoyl-CDPdiacylglycerol-serine O-phosphatidyltransferase (EC 2.7.8.8), encoded by SEEM5327_RS29600.
- H+ + Phosphatidylserine (13-methyl-tetradecanoyl, iso-C15) -> CO2 + Phosphatidylethanolamine (13-methyl-tetradecanoyl, iso-C15) in the cytosol. isopentadecanoyl-phosphatidylserine decarboxylase (EC 4.1.1.65), encoded by SEEM5327_RS33725.
- Glycerol 3-phosphate + H+ + fa6coa,Iso-C16:0 CoA Isohexadecanoyl-CoA -> 1-isohexadecanoyl-sn-glycerol 3-phosphate (14-methyl-pentadecanoyl, iso-C16) + CoA in the cytosol. isohexadecanoyl-glycerol-3-phosphate O-acyltransferase (EC 2.3.1.15), encoded by SEEM5327_RS33155 or (SEEM5327_RS30070 and SEEM5327_RS30380).
- 1-isohexadecanoyl-sn-glycerol 3-phosphate (14-methyl-pentadecanoyl, iso-C16) + fa6coa,Iso-C16:0 CoA Isohexadecanoyl-CoA -> CoA + H+ + 1,2-diisohexadecanoyl-sn-glycerol 3-phosphate (14-methyl-pentadecanoyl, iso-C16) in the cytosol. isohexadecanoyl-1-acylglycerol-3-phosphate O-acyltransferase (EC 2.3.1.51), encoded by SEEM5327_RS30210.
- CTP + H+ + 1,2-diisohexadecanoyl-sn-glycerol 3-phosphate (14-methyl-pentadecanoyl, iso-C16) -> CDP-1,2-diisohexadecanoylglycerol (14-methyl-pentadecanoyl, iso-C16) + Diphosphate in the cytosol. isohexadecanoyl-phosphatidate cytidylyltransferase (EC 2.7.7.41), encoded by SEEM5327_RS36020.
- CDP-1,2-diisohexadecanoylglycerol (14-methyl-pentadecanoyl, iso-C16) + Glycerol 3-phosphate -> CMP + H+ + Phosphatidylglycerophosphate (14-methylpentadecanoyl, iso-C16) in the cytosol. isohexadecanoyl-CDPdiacylglycerolsn-glycerol-3-phosphate 3-phosphatidyltransferase (EC 2.7.8.5), encoded by SEEM5327_RS39515.
- H2O + Phosphatidylglycerophosphate (14-methylpentadecanoyl, iso-C16) -> Phosphatidylglycerol (14-methylpentadecanoyl, iso-C16) + phosphate in the cytosol. isohexadecanoyl-Phosphatidylglycerophosphate phosphohydrolase (EC 3.1.3.27), encoded by SEEM5327_RS31965 or SEEM5327_RS29050.
- CDP-1,2-diisohexadecanoylglycerol (14-methyl-pentadecanoyl, iso-C16) + L-serine -> CMP + H+ + Phosphatidylserine (14-methyl-pentadecanoyl, iso-C16) in the cytosol. isohexadecanoyl-CDPdiacylglycerol-serine O-phosphatidyltransferase (EC 2.7.8.8), encoded by SEEM5327_RS29600.
- H+ + Phosphatidylserine (14-methyl-pentadecanoyl, iso-C16) -> CO2 + Phosphatidylethanolamine (14-methyl-pentadecanoyl, iso-C16) in the cytosol. isohexadecanoyl-phosphatidylserine decarboxylase (EC 4.1.1.65), encoded by SEEM5327_RS33725.
- Glycerol 3-phosphate + fa11coa, Iso-C17:0 CoA Isoheptadecanoyl-CoA -> 1-isoheptadecanoyl-sn-glycerol 3-phosphate (15-methyl-hexadecanoyl, iso-C17) + CoA in the cytosol. isoheptadecanoyl-glycerol-3-phosphate O-acyltransferase (EC 2.3.1.15), encoded by SEEM5327_RS33155 or (SEEM5327_RS30070 and SEEM5327_RS30380).
- 1-isoheptadecanoyl-sn-glycerol 3-phosphate (15-methyl-hexadecanoyl, iso-C17) + fa11coa, Iso-C17:0 CoA Isoheptadecanoyl-CoA -> CoA + 1,2-diisoheptadecanoyl-sn-glycerol 3-phosphate (15-methyl-hexadecanoyl, iso-C17) in the cytosol. isoheptadecanoyl-1-acylglycerol-3-phosphate O-acyltransferase (EC 2.3.1.51), encoded by SEEM5327_RS30210.
- CTP + H+ + 1,2-diisoheptadecanoyl-sn-glycerol 3-phosphate (15-methyl-hexadecanoyl, iso-C17) -> CDP-1,2-diisoheptadecanoylglycerol (15-methyl-hexadecanoyl, iso-C17) + Diphosphate in the cytosol. isoheptadecanoyl-phosphatidate cytidylyltransferase (EC 2.7.7.41), encoded by SEEM5327_RS36020.
- CDP-1,2-diisoheptadecanoylglycerol (15-methyl-hexadecanoyl, iso-C17) + Glycerol 3-phosphate -> CMP + H+ + Phosphatidylglycerophosphate (15-methyl-hexadecanoyl, iso-C17) in the cytosol. isoheptadecanoyl-CDPdiacylglycerolsn-glycerol-3-phosphate 3-phosphatidyltransferase (EC 2.7.8.5), encoded by SEEM5327_RS39515.
- H2O + Phosphatidylglycerophosphate (15-methyl-hexadecanoyl, iso-C17) -> Phosphatidylglycerol (15-methyl-hexadecanoyl, iso-C17) + phosphate in the cytosol. isoheptadecanoyl-Phosphatidylglycerophosphate phosphohydrolase (EC 3.1.3.27), encoded by SEEM5327_RS31965 or SEEM5327_RS29050.
- CDP-1,2-diisoheptadecanoylglycerol (15-methyl-hexadecanoyl, iso-C17) + L-serine -> CMP + H+ + Phosphatidylserine (15-methyl-hexadecanoyl, iso-C17) in the cytosol. isoheptadecanoyl-CDPdiacylglycerol-serine O-phosphatidyltransferase (EC 2.7.8.8), encoded by SEEM5327_RS29600.
- H+ + Phosphatidylserine (15-methyl-hexadecanoyl, iso-C17) -> CO2 + Phosphatidylethanolamine (15-methyl-hexadecanoyl, iso-C17) in the cytosol. isoheptadecanoyl-phosphatidylserine decarboxylase (EC 4.1.1.65), encoded by SEEM5327_RS33725.
- Glycerol 3-phosphate + NAD+ <-> Dihydroxyacetone phosphate + H+ + NADH in the cytosol. Glycerol-3-Phosphate Dehydrogenase (NAD) (EC 1.1.1.94), encoded by SEEM5327_RS43710.
- Glycerol 3-phosphate + NADP+ -> Dihydroxyacetone phosphate + H+ + NADPH in the cytosol. glycerol-3-phosphate dehydrogenase (NADP) (EC 1.1.1.94), encoded by SEEM5327_RS43710.
- Glycerol 3-phosphate + Ubiquinone-8 -> Dihydroxyacetone phosphate + Ubiquinol-8 in the cytosol. glycerol-3-phosphate dehydrogenase (ubiquinone-8) (EC 1.1.99.5), encoded by SEEM5327_RS37635 or (SEEM5327_RS30725 and SEEM5327_RS30730).
- Glycerol 3-phosphate + Menaquinone 8 -> Dihydroxyacetone phosphate + Menaquinol 8 in the cytosol. glycerol-3-phosphate dehydrogenase (menaquinone-8) (EC 1.1.99.5), encoded by SEEM5327_RS37635 or (SEEM5327_RS30725 and SEEM5327_RS30730).
- 2-Demethylmenaquinone 8 + Glycerol 3-phosphate -> 2-Demethylmenaquinol 8 + Dihydroxyacetone phosphate in the cytosol. glycerol-3-phosphate dehydrogenase (demethylmenaquinone-8) (EC 1.1.99.5), encoded by SEEM5327_RS37635 or (SEEM5327_RS30725 and SEEM5327_RS30730).
- FAD + Glycerol 3-phosphate -> Dihydroxyacetone phosphate + FADH2 in the cytosol. glycerol 3 phosphate dehydrogenase FAD irreversible, encoded by SEEM5327_RS30730 or SEEM5327_RS37635 or SEEM5327_RS30725.
- CDP-1,2-ditetradecanoylglycerol + L-serine -> CMP + H+ + phosphatidylserine (ditetradecanoyl, n-C14:0) in the cytosol. Phosphatidylserine syntase (n-C14:0) (EC 2.7.8.8), encoded by SEEM5327_RS29600.
- H+ + phosphatidylserine (ditetradecanoyl, n-C14:0) -> CO2 + phosphatidylethanolamine (ditetradecanoyl, n-C14:0) in the cytosol. Phosphatidylserine decarboxylase (n-C14:0) (EC 4.1.1.65), encoded by SEEM5327_RS33725.
- ATP + CoA + Pimelate -> AMP + Pimeloyl-CoA + Diphosphate in the cytosol. 6-carboxyhexanoate-CoA ligase (EC 6.2.1.14), no gene assigned.
- 1,2-Diacyl-sn-glycerol (didodecanoyl, n-C12:0) + ATP -> ADP + H+ + 1,2-didodecanoyl-sn-glycerol 3-phosphate in the cytosol. diacylglycerol kinase (n-C12:0) (EC 2.7.1.107), encoded by SEEM5327_RS33160.
- 1,2-Diacyl-sn-glycerol (ditetradecanoyl, n-C14:0) + ATP -> ADP + H+ + 1,2-ditetradecanoyl-sn-glycerol 3-phosphate in the cytosol. diacylglycerol kinase (n-C14:0) (EC 2.7.1.107), encoded by SEEM5327_RS33160.
- 1,2-Diacyl-sn-glycerol (ditetradec-7-enoyl, n-C14:1) + ATP -> ADP + H+ + 1,2-ditetradec-7-enoyl-sn-glycerol 3-phosphate in the cytosol. diacylglycerol kinase (n-C14:1) (EC 2.7.1.107), encoded by SEEM5327_RS33160.
- 1,2-Diacyl-sn-glycerol (dihexadecanoyl, n-C16:0) + ATP -> ADP + H+ + 1,2-dihexadecanoyl-sn-glycerol 3-phosphate in the cytosol. diacylglycerol kinase (n-C16:0) (EC 2.7.1.107), encoded by SEEM5327_RS33160.
- 1,2-Diacyl-sn-glycerol (dihexadec-9-enoyl, n-C16:1) + ATP -> ADP + H+ + 1,2-dihexadec-9-enoyl-sn-glycerol 3-phosphate in the cytosol. diacylglycerol kinase (n-C16:1) (EC 2.7.1.107), encoded by SEEM5327_RS33160.
- 1,2-Diacyl-sn-glycerol (dioctadecanoyl, n-C18:0) + ATP -> ADP + H+ + 1,2-dioctadecanoyl-sn-glycerol 3-phosphate in the cytosol. diacylglycerol kinase (n-C18:0) (EC 2.7.1.107), encoded by SEEM5327_RS33160.
- 1,2-Diacyl-sn-glycerol (dioctadec-11-enoyl, n-C18:1) + ATP -> ADP + H+ + 1,2-dioctadec-11-enoyl-sn-glycerol 3-phosphate in the cytosol. diacylglycerol kinase (n-C18:1) (EC 2.7.1.107), encoded by SEEM5327_RS33160.
- sn-Glycero-3-phosphocholine + H2O -> Choline + Glycerol 3-phosphate + H+ in the cytosol. Glycerophosphodiester Phosphodiesterase (Glycerophosphocholine) (EC 3.1.4.2, 3.1.4.46), encoded by SEEM5327_RS37500 or SEEM5327_RS30715.
- 1,2-Dianteisoheptadecanoyl-sn-glycerol + ATP -> ADP + H+ + 1,2-dianteisoheptadecanoyl-sn-glycerol 3-phosphate (14-methyl-hexadecanoyl, anteiso-C17) in the cytosol. anteisoheptadecanoyl-Diacylglycerol kinase (EC 2.7.1.107), encoded by SEEM5327_RS33160.
- 1,2-Dianteisopentadecanoyl-sn-glycerol + ATP -> ADP + H+ + 1,2-dianteisopentadecanoyl-sn-glycerol 3-phosphate (12-methyl-tetradecanoyl, anteiso-C15) in the cytosol. anteisopentadecanoyl-Diacylglycerol kinase (EC 2.7.1.107), encoded by SEEM5327_RS33160.
- 1,2-Diisoheptadecanoyl-sn-glycerol + ATP -> ADP + H+ + 1,2-diisoheptadecanoyl-sn-glycerol 3-phosphate (15-methyl-hexadecanoyl, iso-C17) in the cytosol. isoheptadecanoyl-Diacylglycerol kinase (EC 2.7.1.107), encoded by SEEM5327_RS33160.
- 1,2-Diisohexadecanoyl-sn-glycerol + ATP -> ADP + H+ + 1,2-diisohexadecanoyl-sn-glycerol 3-phosphate (14-methyl-pentadecanoyl, iso-C16) in the cytosol. isohexadecanoyl-Diacylglycerol kinase (EC 2.7.1.107), encoded by SEEM5327_RS33160.
- 1,2-Diisopentadecanoyl-sn-glycerol + ATP -> ADP + H+ + 1,2-diisopentadecanoyl-sn-glycerol 3-phosphate (13-methyl-tetradecanoyl, iso-C15) in the cytosol. isopentadecanoyl-Diacylglycerol kinase (EC 2.7.1.107), encoded by SEEM5327_RS33160.
- 1,2-Diisotetradecanoyl-sn-glycerol + ATP -> ADP + H+ + 1,2-diisotetradecanoyl-sn-glycerol 3-phosphate (12-methyl-tridecanoyl, iso-C14) in the cytosol. isotetradecanoyl-Diacylglycerol kinase (EC 2.7.1.107), encoded by SEEM5327_RS33160.
- 1-Acyl-sn-glycero-3-phosphoethanolamine (n-C12:0) + H2O -> laurate + sn-Glycero-3-phosphoethanolamine + H+ in the cytosol. Lysophospholipase L1 (2-acylglycerophosphoethanolamine, n-C12:0) (EC 3.1.1.5), encoded by SEEM5327_RS27880.
- sn-Glycero-3-phosphoethanolamine + H2O -> Ethanolamine + Glycerol 3-phosphate + H+ in the cytosol. Glycerophosphodiester phosphodiesterase (Glycerophosphoethanolamine) (EC 3.1.4.46), encoded by SEEM5327_RS37500 or SEEM5327_RS30715.
- 1-Acyl-sn-glycero-3-phosphoethanolamine (n-C14:0) + H2O -> sn-Glycero-3-phosphoethanolamine + H+ + tetradecanoate (n-C14:0) in the cytosol. Lysophospholipase L1 (2-acylglycerophosphoethanolamine, n-C14:0) (EC 3.1.1.5), encoded by SEEM5327_RS27880.
- 1-Acyl-sn-glycero-3-phosphoethanolamine (n-C14:1) + H2O -> sn-Glycero-3-phosphoethanolamine + H+ + tetradecenoate (n-C14:1) in the cytosol. Lysophospholipase L1 (2-acylglycerophosphoethanolamine, n-C14:1) (EC 3.1.1.5), encoded by SEEM5327_RS27880.
- 1-Acyl-sn-glycero-3-phosphoethanolamine (n-C16:0) + H2O -> sn-Glycero-3-phosphoethanolamine + H+ + Hexadecanoate (n-C16:0) in the cytosol. Lysophospholipase L1 (2-acylglycerophosphoethanolamine, n-C16:0) (EC 3.1.1.5), encoded by SEEM5327_RS27880.
- 1-Acyl-sn-glycero-3-phosphoethanolamine (n-C16:1) + H2O -> sn-Glycero-3-phosphoethanolamine + H+ + Hexadecenoate (n-C16:1) in the cytosol. Lysophospholipase L1 (2-acylglycerophosphoethanolamine, n-C16:1) (EC 3.1.1.5), encoded by SEEM5327_RS27880.
- 1-Acyl-sn-glycero-3-phosphoethanolamine (n-C18:0) + H2O -> sn-Glycero-3-phosphoethanolamine + H+ + octadecanoate (n-C18:0) in the cytosol. Lysophospholipase L1 (2-acylglycerophosphoethanolamine, n-C18:0) (EC 3.1.1.5), encoded by SEEM5327_RS27880.
- 1-Acyl-sn-glycero-3-phosphoethanolamine (n-C18:1) + H2O -> sn-Glycero-3-phosphoethanolamine + H+ + octadecenoate (n-C18:1) in the cytosol. Lysophospholipase L1 (2-acylglycerophosphoethanolamine, n-C18:1) (EC 3.1.1.5), encoded by SEEM5327_RS27880.
- 1-Acyl-sn-glycero-3-phosphoglycerol (n-C12:0) + H2O -> laurate + Glycerophosphoglycerol + H+ in the cytosol. Lysophospholipase L1 (2-acylglycerophosphoglycerol, n-C12:0) (EC 3.1.1.5), encoded by SEEM5327_RS27880.
- Glycerophosphoglycerol + H2O -> Glycerol 3-phosphate + Glycerol + H+ in the cytosol. Glycerophosphodiester phosphodiesterase (Glycerophosphoglycerol) (EC 3.1.4.46), encoded by SEEM5327_RS37500 or SEEM5327_RS30715.
- 1-Acyl-sn-glycero-3-phosphoglycerol (n-C14:0) + H2O -> Glycerophosphoglycerol + H+ + tetradecanoate (n-C14:0) in the cytosol. Lysophospholipase L1 (2-acylglycerophosphoglycerol, n-C14:0) (EC 3.1.1.5), encoded by SEEM5327_RS27880.
- 1-Acyl-sn-glycero-3-phosphoglycerol (n-C14:1) + H2O -> Glycerophosphoglycerol + H+ + tetradecenoate (n-C14:1) in the cytosol. Lysophospholipase L1 (2-acylglycerophosphoglycerol, n-C14:1) (EC 3.1.1.5), encoded by SEEM5327_RS27880.
- 1-Acyl-sn-glycero-3-phosphoglycerol (n-C16:0) + H2O -> Glycerophosphoglycerol + H+ + Hexadecanoate (n-C16:0) in the cytosol. Lysophospholipase L1 (2-acylglycerophosphoglycerol, n-C16:0) (EC 3.1.1.5), encoded by SEEM5327_RS27880.
- 1-Acyl-sn-glycero-3-phosphoglycerol (n-C16:1) + H2O -> Glycerophosphoglycerol + H+ + Hexadecenoate (n-C16:1) in the cytosol. Lysophospholipase L1 (2-acylglycerophosphoglycerol, n-C16:1) (EC 3.1.1.5), encoded by SEEM5327_RS27880.
- 1-Acyl-sn-glycero-3-phosphoglycerol (n-C18:0) + H2O -> Glycerophosphoglycerol + H+ + octadecanoate (n-C18:0) in the cytosol. Lysophospholipase L1 (2-acylglycerophosphoglycerol, n-C18:0) (EC 3.1.1.5), encoded by SEEM5327_RS27880.
- 1-Acyl-sn-glycero-3-phosphoglycerol (n-C18:1) + H2O -> Glycerophosphoglycerol + H+ + octadecenoate (n-C18:1) in the cytosol. Lysophospholipase L1 (2-acylglycerophosphoglycerol, n-C18:1) (EC 3.1.1.5), encoded by SEEM5327_RS27880.
- 2-dodecanoyl-sn-glycerol 3-phosphate + H2O -> laurate + Glycerol 3-phosphate + 2 H+ in the cytosol. Lysophospholipase L2 (2-acylglycerophosphotidate, n-C12:0) (EC 3.1.1.5), encoded by SEEM5327_RS27880.
- 2-tetradecanoyl-sn-glycerol 3-phosphate + H2O -> Glycerol 3-phosphate + 2 H+ + tetradecanoate (n-C14:0) in the cytosol. Lysophospholipase L2 (2-acylglycerophosphotidate, n-C14:0) (EC 3.1.1.5), encoded by SEEM5327_RS27880.
- 2-tetradec-7-enoyl-sn-glycerol 3-phosphate + H2O -> Glycerol 3-phosphate + 2 H+ + tetradecenoate (n-C14:1) in the cytosol. Lysophospholipase L2 (2-acylglycerophosphotidate, n-C14:1) (EC 3.1.1.5), encoded by SEEM5327_RS27880.
- 2-hexadecanoyl-sn-glycerol 3-phosphate + H2O -> Glycerol 3-phosphate + 2 H+ + Hexadecanoate (n-C16:0) in the cytosol. Lysophospholipase L2 (2-acylglycerophosphotidate, n-C16:0) (EC 3.1.1.5), encoded by SEEM5327_RS27880.
- 2-hexadec-9-enoyl-sn-glycerol 3-phosphate + H2O -> Glycerol 3-phosphate + 2 H+ + Hexadecenoate (n-C16:1) in the cytosol. Lysophospholipase L2 (2-acylglycerophosphotidate, n-C16:1) (EC 3.1.1.5), encoded by SEEM5327_RS27880.
- 2-octadecanoyl-sn-glycerol 3-phosphate + H2O -> Glycerol 3-phosphate + 2 H+ + octadecanoate (n-C18:0) in the cytosol. Lysophospholipase L2 (2-acylglycerophosphotidate, n-C18:0) (EC 3.1.1.5), encoded by SEEM5327_RS27880.
- 2-octadec-11-enoyl-sn-glycerol 3-phosphate + H2O -> Glycerol 3-phosphate + 2 H+ + octadecenoate (n-C18:1) in the cytosol. Lysophospholipase L2 (2-acylglycerophosphotidate, n-C18:1) (EC 3.1.1.5), encoded by SEEM5327_RS27880.
- 2-Acyl-sn-glycero-3-phosphoethanolamine (n-C12:0) + H2O -> laurate + sn-Glycero-3-phosphoethanolamine + H+ in the cytosol. Lysophospholipase L2 (2-acylglycerophosphoethanolamine, n-C12:0) (EC 3.1.1.5), encoded by SEEM5327_RS27880.
- 2-Acyl-sn-glycero-3-phosphoethanolamine (n-C14:0) + H2O -> sn-Glycero-3-phosphoethanolamine + H+ + tetradecanoate (n-C14:0) in the cytosol. Lysophospholipase L2 (2-acylglycerophosphoethanolamine, n-C14:0) (EC 3.1.1.5), encoded by SEEM5327_RS27880.
- 2-Acyl-sn-glycero-3-phosphoethanolamine (n-C14:1) + H2O -> sn-Glycero-3-phosphoethanolamine + H+ + tetradecenoate (n-C14:1) in the cytosol. Lysophospholipase L2 (2-acylglycerophosphoethanolamine, n-C14:1) (EC 3.1.1.5), encoded by SEEM5327_RS27880.
- 2-Acyl-sn-glycero-3-phosphoethanolamine (n-C16:0) + H2O -> sn-Glycero-3-phosphoethanolamine + H+ + Hexadecanoate (n-C16:0) in the cytosol. Lysophospholipase L2 (2-acylglycerophosphoethanolamine, n-C16:0) (EC 3.1.1.5), encoded by SEEM5327_RS27880.
- 2-Acyl-sn-glycero-3-phosphoethanolamine (n-C16:1) + H2O -> sn-Glycero-3-phosphoethanolamine + H+ + Hexadecenoate (n-C16:1) in the cytosol. Lysophospholipase L2 (2-acylglycerophosphoethanolamine, n-C16:1) (EC 3.1.1.5), encoded by SEEM5327_RS27880.
- 2-Acyl-sn-glycero-3-phosphoethanolamine (n-C18:0) + H2O -> sn-Glycero-3-phosphoethanolamine + H+ + octadecanoate (n-C18:0) in the cytosol. Lysophospholipase L2 (2-acylglycerophosphoethanolamine, n-C18:0) (EC 3.1.1.5), encoded by SEEM5327_RS27880.
- 2-Acyl-sn-glycero-3-phosphoethanolamine (n-C18:1) + H2O -> sn-Glycero-3-phosphoethanolamine + H+ + octadecenoate (n-C18:1) in the cytosol. Lysophospholipase L2 (2-acylglycerophosphoethanolamine, n-C18:1) (EC 3.1.1.5), encoded by SEEM5327_RS27880.
- 2-Acyl-sn-glycero-3-phosphoglycerol (n-C12:0) + H2O -> laurate + Glycerophosphoglycerol + H+ in the cytosol. Lysophospholipase L2 (2-acylglycerophosphoglycerol, n-C12:0) (EC 3.1.1.5), encoded by SEEM5327_RS27880.
- 2-Acyl-sn-glycero-3-phosphoglycerol (n-C14:0) + H2O -> Glycerophosphoglycerol + H+ + tetradecanoate (n-C14:0) in the cytosol. Lysophospholipase L2 (2-acylglycerophosphoglycerol, n-C14:0) (EC 3.1.1.5), encoded by SEEM5327_RS27880.
- 2-Acyl-sn-glycero-3-phosphoglycerol (n-C14:1) + H2O -> Glycerophosphoglycerol + H+ + tetradecenoate (n-C14:1) in the cytosol. Lysophospholipase L2 (2-acylglycerophosphoglycerol, n-C14:1) (EC 3.1.1.5), encoded by SEEM5327_RS27880.
- 2-Acyl-sn-glycero-3-phosphoglycerol (n-C16:0) + H2O -> Glycerophosphoglycerol + H+ + Hexadecanoate (n-C16:0) in the cytosol. Lysophospholipase L2 (2-acylglycerophosphoglycerol, n-C16:0) (EC 3.1.1.5), encoded by SEEM5327_RS27880.
- 2-Acyl-sn-glycero-3-phosphoglycerol (n-C16:1) + H2O -> Glycerophosphoglycerol + H+ + Hexadecenoate (n-C16:1) in the cytosol. Lysophospholipase L2 (2-acylglycerophosphoglycerol, n-C16:1) (EC 3.1.1.5), encoded by SEEM5327_RS27880.
- 2-Acyl-sn-glycero-3-phosphoglycerol (n-C18:0) + H2O -> Glycerophosphoglycerol + H+ + octadecanoate (n-C18:0) in the cytosol. Lysophospholipase L2 (2-acylglycerophosphoglycerol, n-C18:0) (EC 3.1.1.5), encoded by SEEM5327_RS27880.
- 2-Acyl-sn-glycero-3-phosphoglycerol (n-C18:1) + H2O -> Glycerophosphoglycerol + H+ + octadecenoate (n-C18:1) in the cytosol. Lysophospholipase L2 (2-acylglycerophosphoglycerol, n-C18:1) (EC 3.1.1.5), encoded by SEEM5327_RS27880.

Subsystem: Glycerophospholipid metabolism